Exchange/demand reaction in Staphylococcus aureus subsp aureus str JKD6008
Subsystem of AGORA2 Staphylococcus aureus subsp aureus str JKD6008, a genome-scale metabolic model of Staphylococcus aureus subsp aureus str JKD6008, version 2.01. It holds 186 reactions and 112 genes.

reaction | equation | compartment | EC | gene rule | PMID
DM_atp_c_: Demand for ATP, Cytosolic | ATP + H2O → ADP + H+ + phosphate | cytosol | - | - | -
dreplication: DNA replication | → DNA replication | cytosol | - | SAA6008_RS06165 and SAA6008_RS07630 and unknown gene and SAA6008_RS07760 and SAA6008_RS08230 and SAA6008_RS00010 and SAA6008_RS06980 and SAA6008_RS00005 and SAA6008_RS06975 and SAA6008_RS08835 and SAA6008_RS07765 and SAA6008_RS00025 and SAA6008_RS02535 and SAA6008_RS00030 and SAA6008_RS08105 and (SAA6008_RS01765 or SAA6008_RS11530 or SAA6008_RS10150) and SAA6008_RS06365 and unknown gene and SAA6008_RS08730 and SAA6008_RS06280 and SAA6008_RS10405 and SAA6008_RS10400 and SAA6008_RS02480 | -
pbiosynthesis: Protein biosynthesis | → Protein biosynthesis | cytosol | - | SAA6008_RS06300 and SAA6008_RS12445 and SAA6008_RS02905 and SAA6008_RS05775 and SAA6008_RS08445 and SAA6008_RS06185 and SAA6008_RS10380 and SAA6008_RS01760 and SAA6008_RS02930 and SAA6008_RS12420 and SAA6008_RS10385 and SAA6008_RS12370 and SAA6008_RS02935 and SAA6008_RS12495 and SAA6008_RS12485 and SAA6008_RS12375 and SAA6008_RS12460 and unknown gene and SAA6008_RS02895 and SAA6008_RS02855 and SAA6008_RS07535 and SAA6008_RS12430 and SAA6008_RS08170 and (SAA6008_RS06875 or SAA6008_RS15320 or SAA6008_RS08050) and SAA6008_RS08615 and SAA6008_RS08700 and SAA6008_RS08980 and SAA6008_RS02845 and (SAA6008_RS02720 or SAA6008_RS02715) and SAA6008_RS08705 and SAA6008_RS05770 and SAA6008_RS06400 and SAA6008_RS12395 and SAA6008_RS08925 and SAA6008_RS03295 and SAA6008_RS09155 and SAA6008_RS02570 and SAA6008_RS08385 and SAA6008_RS05010 and SAA6008_RS12405 and SAA6008_RS08225 and SAA6008_RS06315 and SAA6008_RS12470 and SAA6008_RS11650 and SAA6008_RS05715 and SAA6008_RS12475 and SAA6008_RS12325 and SAA6008_RS06490 and SAA6008_RS06070 and SAA6008_RS00045 and SAA6008_RS12415 and SAA6008_RS08520 and SAA6008_RS12410 and SAA6008_RS12455 and SAA6008_RS08720 and SAA6008_RS01770 and SAA6008_RS02675 and SAA6008_RS12440 and SAA6008_RS12480 and (SAA6008_RS12425 or SAA6008_RS06880) and SAA6008_RS10375 and SAA6008_RS15130 and SAA6008_RS12435 and SAA6008_RS06225 and SAA6008_RS02900 and SAA6008_RS12365 and SAA6008_RS12330 and SAA6008_RS08530 and SAA6008_RS12450 and SAA6008_RS08450 and SAA6008_RS00075 and unknown genes and SAA6008_RS12400 and SAA6008_RS12355 and SAA6008_RS12490 and SAA6008_RS12465 | -
rtranscription: RNA transcription | → RNA transcription | cytosol | - | SAA6008_RS00100 and unknown gene and SAA6008_RS06275 and SAA6008_RS06310 and SAA6008_RS07550 and SAA6008_RS15125 and SAA6008_RS02915 and SAA6008_RS00105 and SAA6008_RS02920 and SAA6008_RS06455 and unknown gene and SAA6008_RS12360 and SAA6008_RS08100 | -
Boundary reactions, cytosol, leaves the system: 4-Hydroxy-benzyl alcohol; 5-deoxyribose; 5-Methylthio-D-ribose; S-Adenosyl-4-methylthio-2-oxobutanoate; Hydroquinone; Sodium; Biotin; 5-Deoxyadenosine; teichuronic acid (GlcA + GalNac, 45 repeating unit).
Boundary reactions, cytosol, both ways: 4,5-dihydroxy-2,3-pentanedione; Produced biomass; Peptidoglycan polymer (n-1 subunits); Sulfur.
Boundary reactions, extracellular space, both ways: 2-Oxobutanoate; 4-Amino-5-hydroxymethyl-2-methylpyrimidine; 5-Aminosalicylic Acid (Mesalamine); 7-Aminoclonazepam; Acetate; N-Acetyl-5-Aminosalicylic Acid; Acetaldehyde; N-acetyl-D-glucosamine; N-Acetylisoniazid; N-acetylneuraminate; (R)-Acetoin; Adenine; Adenosine; Adenosylcobalamin; 2-Oxoglutarate; D-alanine; L-alanine; L-alanyl-L-aspartate; L-alanyl-L-glutamine; L-alanyl-L-glutamate; L-alanylglycine; L-alanyl-L-histidine; L-alanyl-L-leucine; L-alanyl-L-threonine; 7-Amino Nitrozepam; L-arabinose; Arbutin; L-arginine; Arsenobetaine; arsenite; arsenate; L-aspartate; Biotin; benzoate; Benzamide; calcium(2+); Cob(I)alamin; Cadmium; L-cysteinylglycine; Chloramphenicol; Choline; Choline sulfate; Citrate; Chloride; Carbon dioxide; Co2+; L-Carnitine; crotonobetaine; Cu2+; L-cysteine; Cytidine; Clonazepam; 2-deoxyadenosine; Deoxycytidine; Gemcitabine; 2,2-Difluorodeoxyuridine; Deoxyguanosine; Diacetyl; Deoxyinosine; 2-deoxy-D-ribose; Deoxyuridine; Ethanol; formaldehyde; Fe2+; Fe3+; Ferrichrome; Folate; Formate; D-Fructose; L-Fucose 1-phosphate; D-Glucose 6-phosphate; D-Galactose; galactitol; D-Glucosamine; gamma-butyrobetaine; D-glucose; D-gluconate; L-glutamine; L-glutamate; Glycine; Glycyl-L-asparagine; Glycyl-L-aspartate; glycine betaine; Glycerol; Glycerol 3-phosphate; Gly-Cys; Glycyl-L-glutamine; Glycyl-L-glutamate; Glycylleucine; Glycyl-L-methionine; Glycylphenylalanine; Glycylproline; Glycyl-L-tyrosine; proton; Water; Hydrogen sulfide; Hg2+; L-histidine; L-isoleucine; Inosine; Isoniazid; potassium; D-lactate; L-lactate; Lactose; L-leucine; L-lysine; L-malate; Maltose; Maltohexaose; maltotriose; D-Mannose; D-Mannose 6-phosphate; methanol; D-Methionine; L-methionine; L-methionyl-L-alanine; L-methionine-R-sulfoxide; L-Methionine Sulfoxide; magnesium; Mn2+; D-Mannitol; Menaquinone 7; Menaquinone 8; Nitrous oxide; Sodium; Nicotinate; Nicotinamide; Nitrosochloramphenicol; Ammonium; nickel; Nitric oxide; Nitrite; Nitrate; Nitrazepam, Benzalin, Neozepam; O2; Ornithine; Lead; Protoheme; hydrogenphosphate; Pimelate; (R)-Pantothenate; Diphosphate; L-proline; Putrescine; R406; R788 (Fostamatinib); D-ribose; Riboflavin; Salicin.
Boundary reactions, extracellular space, both ways: D-glucitol; D-serine; L-serine; Siroheme; sulfate; Spermidine; Succinate; Sucrose; Thiamin; Thymidine; trimethylamine; Trimethylamine N-oxide; Trehalose; uracil; Urea; Uridine; L-valine; Xanthine; Zinc.